A KEGG organism pathway
Organism: Taylorella asinigenitalis 14/45 (Prokaryotes > Bacteria > Betaproteobacteria > Taylorella)
The steps and any description are KEGG's general ones. This genome's genes are matched to them by orthology.

[Reactions]
  1D-myo-Inositol 3-phosphate => myo-Inositol. 1D-myo-Inositol 3-phosphate + H2O <=> myo-Inositol + Orthophosphate (R01187, EC 3.1.3.25). Catalysed by myo-inositol-1(or 4)-monophosphatase: ssyA (KUM_0384).
  Inositol 1-phosphate => myo-Inositol. Inositol 1-phosphate + H2O <=> myo-Inositol + Orthophosphate (R01185, EC 3.1.3.25). Catalysed by myo-inositol-1(or 4)-monophosphatase: ssyA.
  Glycerone phosphate => D-Glyceraldehyde 3-phosphate. D-Glyceraldehyde 3-phosphate <=> Glycerone phosphate (R01015, EC 5.3.1.1). Catalysed by triosephosphate isomerase (TIM): tpi (KUM_0504).
  myo-Inositol 4-phosphate => myo-Inositol. myo-Inositol 4-phosphate + H2O <=> myo-Inositol + Orthophosphate (R01186, EC 3.1.3.25). Catalysed by myo-inositol-1(or 4)-monophosphatase: ssyA.

Name of this pathway: Inositol phosphate metabolism - Taylorella asinigenitalis 14/45
KEGG pathway tat00562
Class: Metabolism > Carbohydrate metabolism
